Achromobacter xylosoxidans GCA_001276315.1 (cristalzucsd/Achromobacter_xylosoxidans): Nucleotide Salvage Pathway
Organism: Achromobacter xylosoxidans
126 reactions and 59 genes.
The model file names no subsystems; reactions are grouped by the subsystem or pathway that their identifiers have in BiGG, VMH, KEGG or MetaCyc, so a group may be only a fragment of its pathway.

reaction | equation | compartment | EC | gene rule | PMID
NDP3: Nucleoside diphosphatase  GDP | GDP + H2O → H+ + Phosphate + GMP | cytoplasm | 3.6.1.6, 3.6.1.5, 3.6.1.42 | - | -
NTD9: 5'-nucleotidase (GMP) | GMP + H2O → Phosphate + Guanosine | cytoplasm | 3.1.3.5 | G_KOQ58623__46__1 [KOQ58623.1] or G_KOQ53620__46__1 [KOQ53620.1] | -
GSNK: Guanosine kinase | ATP + Guanosine → H+ + ADP + GMP | cytoplasm | 2.7.1.73 | - | -
GK1: Guanylate kinase (GMP:ATP) | ATP + GMP ⇌ ADP + GDP | cytoplasm | 2.7.4.8 | G_KOQ59599__46__1 [KOQ59599.1] | -
NDP7: Nucleoside diphosphatase  UDP | H2O + UDP → H+ + UMP + Phosphate | cytoplasm | 3.6.1.6, 3.6.1.5, 3.1.3.2, 3.6.1.9 | G_KOQ50519__46__1 [KOQ50519.1] or G_KOQ59184__46__1 [KOQ59184.1] | -
NTD2: 5'-nucleotidase (UMP) | UMP + H2O → Phosphate + Uridine | cytoplasm | 3.1.3.5 | G_KOQ58623__46__1 [KOQ58623.1] or G_KOQ53620__46__1 [KOQ53620.1] | -
PYNP2r: Pyrimidine-nucleoside phosphorylase (uracil) | Phosphate + Uridine ⇌ Alpha-D-Ribose 1-phosphate + Uracil | cytoplasm | 2.4.2.3, 2.4.2.2 | - | -
PUNP1: Purine-nucleoside phosphorylase (Adenosine) | Phosphate + Adenosine ⇌ Alpha-D-Ribose 1-phosphate + Adenine | cytoplasm | 2.4.2.1 | - | -
PUNP2: Purine-nucleoside phosphorylase (Deoxyadenosine) | Phosphate + Deoxyadenosine ⇌ 2-Deoxy-D-ribose 1-phosphate + Adenine | cytoplasm | 2.4.2.1 | - | -
DURIPP: Deoxyuridine phosphorylase | Deoxyuridine + Phosphate ⇌ 2-Deoxy-D-ribose 1-phosphate + Uracil | cytoplasm | 2.4.2.3, 2.4.2.1, 2.4.2.4, 2.4.2.2 | - | -
TMDPP: Thymidine phosphorylase | Phosphate + Thymidine ⇌ 2-Deoxy-D-ribose 1-phosphate + Thymine | cytoplasm | 2.4.2.4, 2.4.2.2 | - | -
UPPRT: Uracil phosphoribosyltransferase | Uracil + 5-Phospho-alpha-D-ribose 1-diphosphate → UMP + Diphosphate | cytoplasm | 2.4.2.9 | G_KOQ56588__46__1 [KOQ56588.1] | -
UMPK: UMP kinase | UMP + ATP ⇌ ADP + UDP | cytoplasm | 2.7.4.4, 2.7.4.22, 2.7.4.14 | G_KOQ59191__46__1 [KOQ59191.1] | -
DURADx: Dihydrouracil dehydrogenase (NAD) | NAD+ + 5,6-dihydrouracil ⇌ H+ + Uracil + NADH | cytoplasm | 1.3.1.1 | G_KOQ52806__46__1 [KOQ52806.1] | -
PYROX: Pyrimidine oxygenase | H+ + O2 + Uracil + NADH → Ureidoacrylate peracid + NAD+ | cytoplasm | - | G_KOQ52610__46__1 [KOQ52610.1] | -
ADPT: Adenine phosphoribosyltransferase | 5-Phospho-alpha-D-ribose 1-diphosphate + Adenine → Diphosphate + AMP | cytoplasm | 2.4.2.8, 2.4.2.7 | G_KOQ59830__46__1 [KOQ59830.1] | -
ADD: Adenine deaminase | H+ + H2O + Adenine → Ammonium + Hypoxanthine | cytoplasm | 3.5.4.2 | - | -
HXPRT: Hypoxanthine phosphoribosyltransferase (Hypoxanthine) | 5-Phospho-alpha-D-ribose 1-diphosphate + Hypoxanthine → IMP + Diphosphate | cytoplasm | 2.4.2.8 | - | -
NTD11: 5'-nucleotidase (IMP) | IMP + H2O → Phosphate + Inosine | cytoplasm | 3.1.3.5, 3.1.3.99 | G_KOQ58623__46__1 [KOQ58623.1] or G_KOQ53620__46__1 [KOQ53620.1] | -
PUNP5: Purine-nucleoside phosphorylase (Inosine) | Phosphate + Inosine ⇌ Alpha-D-Ribose 1-phosphate + Hypoxanthine | cytoplasm | 2.4.2.15, 2.4.2.1 | - | -
HXAND: Hypoxanthine dehydrogenase | NAD+ + H2O + Hypoxanthine → H+ + Xanthine + NADH | cytoplasm | 1.17.1.4 | G_KOQ60810__46__1 [KOQ60810.1] | -
XPPT: Xanthine phosphoribosyltransferase | Xanthine + 5-Phospho-alpha-D-ribose 1-diphosphate → Diphosphate + Xanthosine 5'-phosphate | cytoplasm | 2.4.2.8, 2.4.2.22 | G_KOQ57213__46__1 [KOQ57213.1] | -
NTD10: 5'-nucleotidase (XMP) | Xanthosine 5'-phosphate + H2O → Xanthosine + Phosphate | cytoplasm | 3.1.3.5 | G_KOQ58623__46__1 [KOQ58623.1] or G_KOQ53620__46__1 [KOQ53620.1] | -
XAND: Xanthine dehydrogenase | Xanthine + NAD+ + H2O → H+ + NADH + Urate | cytoplasm | 1.17.1.4 | G_KOQ60810__46__1 [KOQ60810.1] | -
INSK: Insosine kinase | ATP + Inosine → H+ + IMP + ADP | cytoplasm | 2.7.1.73 | - | -
URIK1: Uridine kinase  ATPUridine | ATP + Uridine → H+ + UMP + ADP | cytoplasm | 2.7.1.48, 2.7.1.213 | - | -
NTPTP2: Nucleoside triphosphate tripolyhydrolase | H2O + GTP → Inorganic triphosphate + Guanosine | cytoplasm | - | G_KOQ54855__46__1 [KOQ54855.1] | -
RNDR1: Ribonucleoside-diphosphate reductase (ADP) | ADP + Reduced thioredoxin → DADP + Oxidized thioredoxin + H2O | cytoplasm | 1.17.4.1 | G_KOQ57183__46__1 [KOQ57183.1] and G_KOQ57182__46__1 [KOQ57182.1] | -
NDPK8: Nucleoside-diphosphate kinase (ATP:dADP) | DADP + ATP ⇌ ADP + DATP | cytoplasm | 2.7.4.6 | G_KOQ57228__46__1 [KOQ57228.1] | -
DATPHs: DATP amine hydrolysis (spontaneous) | H+ + DATP + H2O → Ammonium + DITP(4-) | cytoplasm | - | none (spontaneous) | -
NTPP10: Nucleoside triphosphate pyrophosphorylase (ditp) | DITP(4-) + H2O → H+ + DIMP C10H12N4O7P + Diphosphate | cytoplasm | 3.6.1.66, 3.6.1.- | G_KOQ59572__46__1 [KOQ59572.1] | -
NTD12: 5'-nucleotidase (dIMP) | DIMP C10H12N4O7P + H2O → Phosphate + Deoxyinosine | cytoplasm | - | G_KOQ53620__46__1 [KOQ53620.1] | -
NTPP5: Nucleoside triphosphate pyrophosphorylase (datp) | DATP + H2O → H+ + Diphosphate + DAMP | cytoplasm | 3.6.1.19, 3.6.1.9 | G_KOQ59184__46__1 [KOQ59184.1] | -
NTD6: 5'-nucleotidase (dAMP) | H2O + DAMP → Phosphate + Deoxyadenosine | cytoplasm | 3.1.3.5, 3.1.3.89 | G_KOQ53620__46__1 [KOQ53620.1] | -
DADA: Deoxyadenosine deaminase | H+ + Deoxyadenosine + H2O → Ammonium + Deoxyinosine | cytoplasm | 3.5.4.4 | G_KOQ57869__46__1 [KOQ57869.1] | -
DADK: Deoxyadenylate kinase | ATP + DAMP ⇌ DADP + ADP | cytoplasm | 2.7.4.11, 2.7.4.13, 2.7.4.3 | G_KOQ54661__46__1 [KOQ54661.1] | -
RNDR4: Ribonucleoside-diphosphate reductase (UDP) | Reduced thioredoxin + UDP → DUDP + Oxidized thioredoxin + H2O | cytoplasm | 1.17.4.1 | G_KOQ57183__46__1 [KOQ57183.1] and G_KOQ57182__46__1 [KOQ57182.1] | -
NDPK6: Nucleoside-diphosphate kinase (ATP:dUDP) | DUDP + ATP ⇌ DUTP + ADP | cytoplasm | 2.7.4.6 | G_KOQ57228__46__1 [KOQ57228.1] | -
DUTPDP: DUTP diphosphatase | DUTP + H2O → H+ + Diphosphate + DUMP | cytoplasm | 3.6.1.-, 3.6.1.23, 3.6.1.9 | G_KOQ54133__46__1 [KOQ54133.1] or G_KOQ59184__46__1 [KOQ59184.1] | -
TMDS: Thymidylate synthase | 5,10-Methylenetetrahydrofolate + DUMP → DTMP + 7,8-Dihydrofolate | cytoplasm | 2.1.1.45 | G_KOQ54755__46__1 [KOQ54755.1] | -
NTD5: 5'-nucleotidase (dTMP) | DTMP + H2O → Phosphate + Thymidine | cytoplasm | 3.1.3.35, 3.1.3.89, 3.1.3.5 | G_KOQ53620__46__1 [KOQ53620.1] | -
TMDK1: Thymidine kinase (ATP:thymidine) | Thymidine + ATP → H+ + ADP + DTMP | cytoplasm | 2.7.1.145, 2.7.1.21 | G_KOQ59042__46__1 [KOQ59042.1] or G_KOQ59528__46__1 [KOQ59528.1] | -
DTMPK: DTMP kinase | ATP + DTMP ⇌ ADP + DTDP | cytoplasm | 2.7.4.13, 2.7.4.12, 2.7.4.9 | G_KOQ59222__46__1 [KOQ59222.1] | -
NDPK4: Nucleoside-diphosphate kinase (ATP:dTDP) | ATP + DTDP ⇌ ADP + DTTP | cytoplasm | 2.7.4.6 | G_KOQ57228__46__1 [KOQ57228.1] | -
NTPP7: Nucleoside triphosphate pyrophosphorylase (dttp) | DTTP + H2O → H+ + DTMP + Diphosphate | cytoplasm | 3.6.1.19, 3.6.1.9 | G_KOQ59184__46__1 [KOQ59184.1] | -
PYK6: RE2954 | Phosphoenolpyruvate + H+ + DTDP → DTTP + Pyruvate | cytoplasm | - | G_KOQ56674__46__1 [KOQ56674.1] | -
NTD1: 5'-nucleotidase (dUMP) | H2O + DUMP → Deoxyuridine + Phosphate | cytoplasm | 3.1.3.5, 3.1.3.89 | G_KOQ58623__46__1 [KOQ58623.1] or G_KOQ53620__46__1 [KOQ53620.1] | -
DURIK1: Deoxyuridine kinase (ATP:Deoxyuridine) | Deoxyuridine + ATP → H+ + ADP + DUMP | cytoplasm | 2.7.1.145, 2.7.1.21 | G_KOQ56737__46__1 [KOQ56737.1] | -
NTD4: 5'-nucleotidase (CMP) | H2O + CMP → Cytidine + Phosphate | cytoplasm | 3.1.3.5, 3.1.3.91 | G_KOQ53620__46__1 [KOQ53620.1] | -
CYTDK2: Cytidine kinase (GTP) | Cytidine + GTP → H+ + GDP + CMP | cytoplasm | 2.7.1.48, 2.7.1.213 | G_KOQ57691__46__1 [KOQ57691.1] | -
CYTDK1: ATP:cytidine 5'-phosphotransferase | Cytidine + ATP → H+ + ADP + CMP | cytoplasm | 2.7.1.48, 2.7.1.213 | - | -
NTD7: 5'-nucleotidase (AMP) | H2O + AMP → Phosphate + Adenosine | cytoplasm | 3.1.3.5 | G_KOQ58623__46__1 [KOQ58623.1] or G_KOQ53620__46__1 [KOQ53620.1] | -
ADNK1: Adenosine kinase | ATP + Adenosine → H+ + ADP + AMP | cytoplasm | 2.7.1.74, 2.7.1.20 | G_KOQ54661__46__1 [KOQ54661.1] | -
ADA: Adenosine deaminase | H+ + Adenosine + H2O → Ammonium + Inosine | cytoplasm | 3.5.4.4 | G_KOQ57869__46__1 [KOQ57869.1] | -
ADK1: Adenylate kinase | ATP + AMP ⇌ 2 ADP | cytoplasm | 2.7.4.3 | G_KOQ54661__46__1 [KOQ54661.1] | -
NDPK2: Nucleoside-diphosphate kinase (ATP:UDP) | ATP + UDP ⇌ ADP + UTP | cytoplasm | 2.7.4.6 | G_KOQ57228__46__1 [KOQ57228.1] | -
RNTR4c2: Ribonucleoside-triphosphate reductase (UTP) (flavodoxin) | 2 Flavodoxin reduced + 2 H+ + UTP → DUTP + H2O + 2 Flavodoxin semi oxidized | cytoplasm | - | G_KOQ52804__46__1 [KOQ52804.1] | -
NTPP8: Nucleoside triphosphate pyrophosphorylase (utp) | UTP + H2O → H+ + UMP + Diphosphate | cytoplasm | 3.6.1.8, 3.6.1.9 | G_KOQ59184__46__1 [KOQ59184.1] | -
NDPK1: Nucleoside-diphosphate kinase (ATP:GDP) | ATP + GDP ⇌ ADP + GTP | cytoplasm | 2.7.4.6 | G_KOQ57228__46__1 [KOQ57228.1] | -
ADPRDP: ADPribose diphosphatase | ADPribose + H2O → Alpha-D-Ribose 5-phosphate + 2 H+ + AMP | cytoplasm | 3.6.1.13 | G_KOQ55603__46__1 [KOQ55603.1] or G_KOQ47845__46__1 [KOQ47845.1] | -
AMPN: AMP nucleosidase | H2O + AMP → Alpha-D-Ribose 5-phosphate + Adenine | cytoplasm | 3.2.2.4 | G_KOQ59597__46__1 [KOQ59597.1] | -
CSND: Cytosine deaminase | H+ + H2O + Cytosine → Ammonium + Uracil | cytoplasm | 3.5.4.1 | G_KOQ55333__46__1 [KOQ55333.1] or G_KOQ55333__46__1 [KOQ55333.1] or G_KOQ60618__46__1 [KOQ60618.1] | -
AP5AH: Ap5A hydrolase | H2O + P1,P5-Bis(5'-adenosyl) pentaphosphate → 2 H+ + ADP + ATP | cytoplasm | 3.6.1.61 | G_KOQ57156__46__1 [KOQ57156.1] | -
ADNCYC: Adenylate cyclase | ATP → Diphosphate + CAMP | cytoplasm | 4.6.1.1 | G_KOQ59509__46__1 [KOQ59509.1] or G_KOQ59509__46__1 [KOQ59509.1] or G_KOQ59847__46__1 [KOQ59847.1] | -
PDE1: 3',5'-cyclic-nucleotide phosphodiesterase | H2O + CAMP → H+ + AMP | cytoplasm | 3.1.4.53, 3.1.4.17 | G_KOQ57444__46__1 [KOQ57444.1] or G_KOQ54932__46__1 [KOQ54932.1] | -
NTP3: Nucleoside-triphosphatase (GTP) | H2O + GTP → H+ + Phosphate + GDP | cytoplasm | 3.6.1.5, 3.6.5.5, 3.6.1.15, 3.6.5.3, 3.6.5.1, 3.6.5.2, 3.6.5.6, 3.6.5.4 | G_KOQ58008__46__1 [KOQ58008.1] or G_KOQ60400__46__1 [KOQ60400.1] or G_KOQ59737__46__1 [KOQ59737.1] or G_KOQ57218__46__1 [KOQ57218.1] | -
ADK3: Adentylate kinase (GTP) | GTP + AMP ⇌ ADP + GDP | cytoplasm | 2.7.4.10, 2.7.4.4 | G_KOQ54661__46__1 [KOQ54661.1] | -
GP4GH: Gp4G hydrolase | P1,P4-Bis(5'-guanosyl) tetraphosphate + H2O → 2 H+ + 2 GDP | cytoplasm | - | G_KOQ57156__46__1 [KOQ57156.1] | -
CYTK1: Cytidylate kinase (CMP) | ATP + CMP ⇌ ADP + CDP | cytoplasm | 2.7.4.25, 2.7.4.14 | G_KOQ55349__46__1 [KOQ55349.1] | -
CDPPH: CDP phosphohydrolase | H2O + CDP → H+ + Phosphate + CMP | cytoplasm | 3.6.1.6, 3.6.1.5 | - | -
RNDR3: Ribonucleoside-diphosphate reductase (CDP) | Reduced thioredoxin + CDP → Oxidized thioredoxin + H2O + DCDP | cytoplasm | 1.17.4.1 | G_KOQ57183__46__1 [KOQ57183.1] and G_KOQ57182__46__1 [KOQ57182.1] | -
NDPK7: Nucleoside-diphosphate kinase (ATP:dCDP) | ATP + DCDP ⇌ ADP + DCTP | cytoplasm | 2.7.4.6 | G_KOQ57228__46__1 [KOQ57228.1] | -
DCTPD: DCTP deaminase | H+ + DCTP + H2O → DUTP + Ammonium | cytoplasm | 3.5.4.13 | G_KOQ60481__46__1 [KOQ60481.1] | -
NTPP3: Nucleoside triphosphate pyrophosphorylase (dctp) | DCTP + H2O → H+ + Diphosphate + DCMP | cytoplasm | 3.6.1.9, 3.6.1.12, 3.6.1.65 | G_KOQ59184__46__1 [KOQ59184.1] | -
CYTK2: Cytidylate kinase (dCMP) | ATP + DCMP ⇌ ADP + DCDP | cytoplasm | 2.7.4.13, 2.7.4.14, 2.7.4.25 | G_KOQ55349__46__1 [KOQ55349.1] | -
NTD3: 5'-nucleotidase (dCMP) | DCMP + H2O → Phosphate + Deoxycytidine | cytoplasm | 3.1.3.5, 3.1.3.89 | G_KOQ58623__46__1 [KOQ58623.1] or G_KOQ53620__46__1 [KOQ53620.1] | -
NDPK3: Nucleoside-diphosphate kinase (ATP:CDP) | ATP + CDP ⇌ CTP + ADP | cytoplasm | 2.7.4.6 | G_KOQ57228__46__1 [KOQ57228.1] | -
NTP5: Nucleoside-triphosphatase (CTP) | CTP + H2O → H+ + Phosphate + CDP | cytoplasm | 3.6.1.5, 3.6.1.15 | G_KOQ58008__46__1 [KOQ58008.1] | -
RNDR3b: Ribonucleoside-diphosphate reductase (CDP) (glutaredoxin) | Glutaredoxin (reduced) + CDP → H2O + DCDP + Glutaredoxin (oxidized) | cytoplasm | - | G_KOQ57183__46__1 [KOQ57183.1] | -
PYK4: Pyruvate kinase(4) | Phosphoenolpyruvate + H+ + CDP → CTP + Pyruvate | cytoplasm | 2.7.1.40 | G_KOQ56674__46__1 [KOQ56674.1] | -
RNTR3c2: Ribonucleoside-triphosphate reductase (CTP) (flavodoxin) | 2 Flavodoxin reduced + 2 H+ + CTP → DCTP + H2O + 2 Flavodoxin semi oxidized | cytoplasm | - | G_KOQ52804__46__1 [KOQ52804.1] | -
NTPP4: Nucleoside triphosphate pyrophosphorylase (ctp) | CTP + H2O → H+ + Diphosphate + CMP | cytoplasm | 3.6.1.8, 3.6.1.9, 3.6.1.65 | G_KOQ59184__46__1 [KOQ59184.1] | -
NTD8pp: 5'-nucleotidase (dGMP) | H2O + DGMP → Deoxyguanosine + Phosphate | periplasm | 3.1.3.5, 3.1.3.89 | G_KOQ58623__46__1 [KOQ58623.1] or G_KOQ53620__46__1 [KOQ53620.1] | -
RNDR4b: Ribonucleoside-diphosphate reductase (UDP) (glutaredoxin) | Glutaredoxin (reduced) + UDP → DUDP + H2O + Glutaredoxin (oxidized) | cytoplasm | - | G_KOQ57183__46__1 [KOQ57183.1] | -
RNDR1b: Ribonucleoside-diphosphate reductase (ADP) (glutaredoxin) | ADP + Glutaredoxin (reduced) → DADP + H2O + Glutaredoxin (oxidized) | cytoplasm | - | (G_KOQ57182__46__1 [KOQ57182.1] and G_KOQ57183__46__1 [KOQ57183.1]) or (G_KOQ55782__46__1 [KOQ55782.1] and G_KOQ55784__46__1 [KOQ55784.1]) | -
RNDR2b: Ribonucleoside-diphosphate reductase (GDP) (glutaredoxin) | Glutaredoxin (reduced) + GDP → DGDP + H2O + Glutaredoxin (oxidized) | cytoplasm | - | (G_KOQ57182__46__1 [KOQ57182.1] and G_KOQ57183__46__1 [KOQ57183.1]) or (G_KOQ55782__46__1 [KOQ55782.1] and G_KOQ55784__46__1 [KOQ55784.1]) | -
NDPK5: Nucleoside-diphosphate kinase (ATP:dGDP) | DGDP + ATP ⇌ ADP + DGTP | cytoplasm | 2.7.4.6 | G_KOQ57228__46__1 [KOQ57228.1] | -
NTPTP1: Nucleoside triphosphate tripolyhydrolase | H2O + DGTP → Inorganic triphosphate + Deoxyguanosine | cytoplasm | 3.1.5.1 | G_KOQ54855__46__1 [KOQ54855.1] | -
NTPP1: Nucleoside triphosphate pyrophosphorylase (dgtp) | H2O + DGTP → H+ + Diphosphate + DGMP | cytoplasm | 3.6.1.-, 3.6.1.19, 3.6.1.9 | G_KOQ59184__46__1 [KOQ59184.1] | -
NTD8: 5'-nucleotidase (dGMP) | DGMP + H2O → Phosphate + Deoxyguanosine | cytoplasm | 3.1.3.5, 3.1.3.89 | G_KOQ58623__46__1 [KOQ58623.1] or G_KOQ53620__46__1 [KOQ53620.1] | -
DGK1: Deoxyguanylate kinase (dGMP:ATP) | ATP + DGMP ⇌ ADP + DGDP | cytoplasm | 2.7.4.13, 2.7.4.12, 2.7.4.8 | G_KOQ59599__46__1 [KOQ59599.1] | -
GUACYC: Guanylate cyclase | GTP → Diphosphate + 3',5'-Cyclic GMP | cytoplasm | 4.6.1.2, 4.6.1.1 | G_KOQ59509__46__1 [KOQ59509.1] or G_KOQ59509__46__1 [KOQ59509.1] or G_KOQ59847__46__1 [KOQ59847.1] | -
PDE4: 3',5'-cyclic-nucleotide phosphodiesterase | H2O + 3',5'-Cyclic GMP → H+ + GMP | cytoplasm | 3.1.4.35, 3.1.4.17 | G_KOQ57444__46__1 [KOQ57444.1] or G_KOQ54932__46__1 [KOQ54932.1] | -
ATPHs: ATP amine hydrolysis (spontaneous) | H+ + ATP + H2O → Ammonium + ITP | cytoplasm | 3.5.4.17, 3.5.4.18 | none (spontaneous) | -
ADK4: Adentylate kinase (ITP) | ITP + AMP ⇌ ADP + IDP | cytoplasm | - | G_KOQ54661__46__1 [KOQ54661.1] | -
NTP10: Nucleoside-triphosphatase (ITP) | H2O + ITP → H+ + Phosphate + IDP | cytoplasm | 3.6.1.5 | G_KOQ58008__46__1 [KOQ58008.1] | -
NTPP9: Nucleoside triphosphate pyrophosphorylase (itp) | H2O + ITP → H+ + IMP + Diphosphate | cytoplasm | 3.6.1.8, 3.6.1.-, 3.6.1.9 | G_KOQ59184__46__1 [KOQ59184.1] | -
NTD10pp: 5'-nucleotidase (XMP) | H2O + Xanthosine 5'-phosphate → Xanthosine + Phosphate | periplasm | 3.1.3.5 | G_KOQ58623__46__1 [KOQ58623.1] or G_KOQ53620__46__1 [KOQ53620.1] | -
NTD1pp: 5'-nucleotidase (dUMP) | DUMP + H2O → Deoxyuridine + Phosphate | periplasm | 3.1.3.5, 3.1.3.89 | G_KOQ58623__46__1 [KOQ58623.1] or G_KOQ53620__46__1 [KOQ53620.1] | -
NTD2pp: 5'-nucleotidase (UMP) | H2O + UMP → Uridine + Phosphate | periplasm | 3.1.3.5 | G_KOQ58623__46__1 [KOQ58623.1] or G_KOQ53620__46__1 [KOQ53620.1] | -
NTD3pp: 5'-nucleotidase (dCMP) | H2O + DCMP → Deoxycytidine + Phosphate | periplasm | 3.1.3.5, 3.1.3.89 | G_KOQ58623__46__1 [KOQ58623.1] or G_KOQ53620__46__1 [KOQ53620.1] | -
NTD4pp: 5'-nucleotidase (CMP) | H2O + CMP → Cytidine + Phosphate | periplasm | 3.1.3.5, 3.1.3.91 | G_KOQ58623__46__1 [KOQ58623.1] or G_KOQ53620__46__1 [KOQ53620.1] | -
NTD5pp: 5'-nucleotidase (dTMP) | H2O + DTMP → Thymidine + Phosphate | periplasm | 3.1.3.35, 3.1.3.89, 3.1.3.5 | G_KOQ58623__46__1 [KOQ58623.1] or G_KOQ53620__46__1 [KOQ53620.1] | -
NTD6pp: 5'-nucleotidase (dAMP) | H2O + DAMP → Phosphate + Deoxyadenosine | periplasm | 3.1.3.5, 3.1.3.89 | G_KOQ58623__46__1 [KOQ58623.1] or G_KOQ53620__46__1 [KOQ53620.1] | -
NTD7pp: 5'-nucleotidase (AMP) | H2O + AMP → Adenosine + Phosphate | periplasm | 3.1.3.5 | G_KOQ58623__46__1 [KOQ58623.1] or G_KOQ53620__46__1 [KOQ53620.1] | -
NTD9pp: 5'-nucleotidase (GMP) | H2O + GMP → Guanosine + Phosphate | periplasm | 3.1.3.5 | G_KOQ58623__46__1 [KOQ58623.1] or G_KOQ53620__46__1 [KOQ53620.1] | -
RNDR2: Ribonucleoside-diphosphate reductase (GDP) | GDP + Reduced thioredoxin → DGDP + Oxidized thioredoxin + H2O | cytoplasm | 1.17.4.1 | G_KOQ57183__46__1 [KOQ57183.1] and G_KOQ57182__46__1 [KOQ57182.1] | -
GUAPRT: Guanine phosphoribosyltransferase | Guanine + 5-Phospho-alpha-D-ribose 1-diphosphate → Diphosphate + GMP | cytoplasm | 2.4.2.8, 2.4.2.7, 2.4.2.22 | G_KOQ57213__46__1 [KOQ57213.1] or G_KOQ59830__46__1 [KOQ59830.1] | -
NTD11pp: 5'-nucleotidase (IMP) | H2O + IMP → Inosine + Phosphate | periplasm | 3.1.3.5, 3.1.3.99 | G_KOQ58623__46__1 [KOQ58623.1] or G_KOQ53620__46__1 [KOQ53620.1] | -
DGUNC: Diguanylate cyclase | 2 GTP → Cyclic diguanosine monophosphate + 2 Diphosphate | cytoplasm | - | G_KOQ56623__46__1 [KOQ56623.1] or G_KOQ51537__46__1 [KOQ51537.1] or G_KOQ56136__46__1 [KOQ56136.1] or G_KOQ54762__46__1 [KOQ54762.1] or G_KOQ51906__46__1 [KOQ51906.1] | -
LDGUNPD: Linear diguanylate phosphodiesterase | 5-Phosphoguanylyl(3->5)guanosine + H2O → H+ + 2 GMP | cytoplasm | - | G_KOQ60036__46__1 [KOQ60036.1] | -
RNTR1c2: Ribonucleoside-triphosphate reductase (ATP) (flavodoxin) | 2 Flavodoxin reduced + 2 H+ + ATP → DATP + H2O + 2 Flavodoxin semi oxidized | cytoplasm | - | G_KOQ52804__46__1 [KOQ52804.1] | -
RNTR2c2: Ribonucleoside-triphosphate reductase (GTP) (flavodoxin) | 2 Flavodoxin reduced + 2 H+ + GTP → H2O + 2 Flavodoxin semi oxidized + DGTP | cytoplasm | - | G_KOQ52804__46__1 [KOQ52804.1] | -
AP4AS: Ap4A synthetase | H+ + 2 ATP → Diphosphate + P1,P4-Bis(5'-adenosyl) tetraphosphate | cytoplasm | 2.7.7 | G_KOQ52735__46__1 [KOQ52735.1] | -
AP4AH: Ap4A hydrolase | H2O + P1,P4-Bis(5'-adenosyl) tetraphosphate → 2 H+ + 2 ADP | cytoplasm | 3.6.1.41 | G_KOQ57156__46__1 [KOQ57156.1] | -
POAACR: Peroxyaminoacrylate reductase | NADH + Peroxyaminoacrylate → NAD+ + H2O + 3-Aminoacrylate | cytoplasm | - | G_KOQ55274__46__1 [KOQ55274.1] | -
3AMACHYD: 3-aminoacrylate hydrolase | H+ + H2O + 3-Aminoacrylate → Ammonium + Malonate semialdehyde | cytoplasm | 3.5.1.- | G_KOQ56015__46__1 [KOQ56015.1] | -
MSAR: Malonic semialdehyde reductase | H+ + Malonate semialdehyde + NADPH → NADP+ + 3-Hydroxypropanoate | cytoplasm | 1.1.1.298, 1.1.1.- | G_KOQ60352__46__1 [KOQ60352.1] | -
PYK2: Pyruvate kinase(2) | Phosphoenolpyruvate + H+ + UDP → UTP + Pyruvate | cytoplasm | 2.7.1.40 | G_KOQ56674__46__1 [KOQ56674.1] | -
PYK3: Pyruvate kinase(3) | Phosphoenolpyruvate + H+ + GDP → GTP + Pyruvate | cytoplasm | 2.7.1.40 | G_KOQ56674__46__1 [KOQ56674.1] | -
NNATr: Nicotinate-nucleotide adenylyltransferase | H+ + ATP + Nicotinate D-ribonucleotide ⇌ Diphosphate + Deamino-NAD+ | cytoplasm | 2.7.7.18, 2.7.7.1 | G_KOQ54650__46__1 [KOQ54650.1] | -
GTPHs: GTP amine hydrolysis (spontaneous) | H+ + H2O + GTP → XTP + Ammonium | cytoplasm | - | G_KOQ59285__46__1 [KOQ59285.1] | -
NTPP11: Nucleoside triphosphate pyrophosphorylase (xtp) | XTP + H2O → H+ + Diphosphate + Xanthosine 5'-phosphate | cytoplasm | 3.6.1.66, 3.6.1.- | G_KOQ59572__46__1 [KOQ59572.1] | -
NTPP6: Nucleoside triphosphate pyrophosphorylase (atp) | ATP + H2O → H+ + Diphosphate + AMP | cytoplasm | 3.6.1.8, 3.6.1.9 | G_KOQ59184__46__1 [KOQ59184.1] | -
NTPP2: Nucleoside triphosphate pyrophosphorylase (gtp) | H2O + GTP → H+ + Diphosphate + GMP | cytoplasm | 3.6.1.8, 3.6.1.-, 3.6.1.9 | G_KOQ59184__46__1 [KOQ59184.1] | -
CBMD: Carbamate deaminase | 2 H+ + Carbamate → Ammonium + CO2 | cytoplasm | 4.2.1.104, 3.5.1.110 | G_KOQ51914__46__1 [KOQ51914.1] | -

Genes: G_KOQ57691__46__1, G_KOQ57213__46__1, G_KOQ57228__46__1, G_KOQ50519__46__1, G_KOQ59184__46__1, G_KOQ54855__46__1, G_KOQ57183__46__1, G_KOQ57182__46__1, G_KOQ54755__46__1, G_KOQ59042__46__1, G_KOQ59528__46__1, G_KOQ54661__46__1, G_KOQ58623__46__1, G_KOQ53620__46__1, G_KOQ59191__46__1, G_KOQ56737__46__1, G_KOQ56588__46__1, G_KOQ59830__46__1, G_KOQ55603__46__1, G_KOQ47845__46__1, G_KOQ59597__46__1, G_KOQ60481__46__1, G_KOQ55333__46__1, G_KOQ60618__46__1, G_KOQ57156__46__1, G_KOQ59509__46__1, G_KOQ59847__46__1, G_KOQ58008__46__1, G_KOQ60400__46__1, G_KOQ59737__46__1, G_KOQ57218__46__1, G_KOQ55349__46__1, G_KOQ55782__46__1, G_KOQ55784__46__1, G_KOQ59572__46__1, G_KOQ54133__46__1, G_KOQ57444__46__1, G_KOQ54932__46__1, G_KOQ56623__46__1, G_KOQ51537__46__1, G_KOQ56136__46__1, G_KOQ54762__46__1, G_KOQ51906__46__1, G_KOQ60036__46__1, G_KOQ52804__46__1, G_KOQ56674__46__1, G_KOQ52735__46__1, G_KOQ55274__46__1, G_KOQ54650__46__1, G_KOQ59599__46__1, G_KOQ52806__46__1, G_KOQ59222__46__1, G_KOQ59285__46__1, G_KOQ60352__46__1, G_KOQ56015__46__1, G_KOQ52610__46__1, G_KOQ51914__46__1, G_KOQ57869__46__1, G_KOQ60810__46__1